Aminoacyl-tRNA biosynthesis in Gardnerella vaginalis JCP8522
Subsystem of 1261071.4 (emmamglass/Gardnerella_Pangenome), a genome-scale metabolic model of Gardnerella vaginalis JCP8522. It holds 20 reactions and 23 genes.
The model file names no subsystems; reactions are grouped by the subsystem or pathway that their identifiers have in BiGG, VMH, KEGG or MetaCyc, so a group may be only a fragment of its pathway.
Identifiers like gvg:HMPREF0421_20584 are KEGG genes, often of other species, which seem to stand in for this genome's matching genes.

1. L-Phenylalanine:tRNA(Ala) ligase (AMP-forming), EC 6.1.1.20
   L-Phenylalanine + tRNA(Phe) + ATP <=> AMP + L-Phenylalanyl-tRNA(Phe) + PPi + H+  (cytosol)
   Genes: gvg:HMPREF0421_20584 or gvh:HMPREF9231_0965

2. L-Lysine:tRNALys ligase (AMP-forming), EC 6.1.1.6
   L-Lysine + tRNA(Lys) + ATP <=> L-Lysyl-tRNA + PPi + AMP  (cytosol)
   Genes: gvg:HMPREF0421_20537 or roa:Pd630_LPD00070

3. L-Proline:tRNA(Pro) ligase (AMP-forming), EC 6.1.1.15
   tRNA(Pro) + L-Proline + ATP <=> L-Prolyl-tRNA(Pro) + PPi + AMP + 2 H+  (cytosol)
   Genes: gvg:HMPREF0421_20938

4. Histidyl-tRNA synthetase, EC 6.1.1.21
   L-Histidine + tRNA(His) + ATP <=> L-Histidyl-tRNA(His) + PPi + AMP + H+  (cytosol)
   Genes: gvg:HMPREF0421_20833

5. L-Tryptophan -tRNA(Trp) ligase (AMP-forming), EC 6.1.1.2
   L-Tryptophan + tRNA(Trp) + ATP <=> L-Tryptophanyl-tRNA(Trp) + PPi + AMP + H+  (cytosol)
   Genes: gvg:HMPREF0421_20153

6. L-Methionine:tRNAMet ligase (AMP-forming), EC 6.1.1.10
   tRNA(Met) + ATP + L-Methionine <=> L-Methionyl-tRNA + PPi + AMP + H+  (cytosol)
   Genes: gvg:HMPREF0421_20283

7. L-Tyrosine:tRNA(Tyr) ligase (AMP-forming), EC 6.1.1.1
   L-Tyrosine + tRNA(Tyr) + ATP <=> L-Tyrosyl-tRNA(Tyr) + PPi + AMP + H+  (cytosol)
   Genes: gvh:HMPREF9231_0961

8. Glycine:tRNA(Gly) ligase (AMP-forming), EC 6.1.1.14
   tRNA(Gly) + ATP + Glycine <=> Glycyl-tRNA(Gly) + PPi + AMP + H+  (cytosol)
   Genes: gvg:HMPREF0421_20511

9. Alanine---Trna Ligase, EC 6.1.1.7
   tRNA(Ala) + ATP + L-Alanine <=> L-Alanyl-tRNA + PPi + AMP + H+  (cytosol)
   Genes: gvh:HMPREF9231_0443

10. L-Threonine:tRNA(Thr) ligase (AMP-forming), EC 6.1.1.3
   tRNA(Thr) + ATP + L-Threonine <=> L-Threonyl-tRNA(Thr) + PPi + AMP + 2 H+  (cytosol)
   Genes: gvg:HMPREF0421_20690

11. L-Valine:tRNAVal ligase (AMP-forming), EC 6.1.1.9
   L-Valine + tRNA(Val) + ATP <=> L-Valyl-tRNA(Val) + PPi + AMP + H+  (cytosol)
   Genes: gvh:HMPREF9231_0202

12. L-Leucine:tRNA(Leu) ligase (AMP-forming), EC 6.1.1.4
   L-Leucine + tRNA(Leu) + ATP <=> L-Leucyl-tRNA + PPi + AMP + H+  (cytosol)
   Genes: gvh:HMPREF9231_0829

13. Aspartyl-tRNA synthetase, EC 6.1.1.12, 6.1.1.23
   tRNA(Asp) + ATP + L-Aspartate <=> L-Aspartyl-tRNA(Asp) + PPi + AMP + H+  (cytosol)
   Genes: gvg:HMPREF0421_20832 or puv:PUV_24770

14. Arginyl-tRNA synthetase, EC 6.1.1.19
   tRNA(Arg) + ATP + L-Arginine <=> L-Arginyl-tRNA + PPi + AMP + H+  (cytosol)
   Genes: gvh:HMPREF9231_0203

15. L-Cysteine:tRNA(Cys) ligase (AMP-forming), EC 6.1.1.16
   tRNA(Cys) + ATP + L-Cysteine <=> L-Cysteinyl-tRNA(Cys) + PPi + AMP + H+  (cytosol)
   Genes: gvg:HMPREF0421_21138

16. Isoleucyl-tRNA synthetase, EC 6.1.1.5
   L-Isoleucine + tRNA(Ile) + ATP <=> L-Isoleucyl-tRNA(Ile) + PPi + AMP + H+  (cytosol)
   Genes: gvh:HMPREF9231_1070

17. L-Serine:tRNA(Ser) ligase (AMP-forming), EC 6.1.1.11
   tRNA(Ser) + ATP + L-Serine <=> L-Seryl-tRNA(Ser) + PPi + AMP + 2 H+  (cytosol)
   Genes: gvg:HMPREF0421_20415

18. L-Aspartate:tRNAAsp ligase (AMP-forming), EC 6.1.1.23
   tRNA(Asn) + ATP + L-Aspartate <=> Asp-tRNA(Asn) + PPi + AMP  (cytosol)
   Genes: puv:PUV_24770

19. Asp-tRNA(Asn):L-glutamine amido-ligase (ADP-forming), EC 6.3.5.6
   Asn-tRNA(Asn) + ADP + Phosphate + L-Glutamate + 2 H+ <=> Asp-tRNA(Asn) + H2O + ATP + L-Glutamine  (cytosol)
   Genes: gvg:HMPREF0421_20065 or gva:HMPREF0424_0106 or gvg:HMPREF0421_20064

20. Glu-Trna(Gln):L-Glutamine Amido-Ligase(Adp-Forming), EC 6.3.5.7
   Glu-tRNA(Gln) + H2O + ATP + L-Glutamine <=> Gln-tRNA(Gln) + ADP + Phosphate + L-Glutamate + H+  (cytosol)
   Genes: gvg:HMPREF0421_20065 or gva:HMPREF0424_0106 or gvg:HMPREF0421_20064

Genes: gvg:HMPREF0421_20584, gvh:HMPREF9231_0965, gvg:HMPREF0421_20537, roa:Pd630_LPD00070, gvg:HMPREF0421_20938, gvg:HMPREF0421_20833, gvg:HMPREF0421_20065, gva:HMPREF0424_0106, gvg:HMPREF0421_20064, gvg:HMPREF0421_20153, gvg:HMPREF0421_20283, gvh:HMPREF9231_0961, gvg:HMPREF0421_20511, gvh:HMPREF9231_0443, gvg:HMPREF0421_20690, gvh:HMPREF9231_0202, gvh:HMPREF9231_0829, gvg:HMPREF0421_20832, puv:PUV_24770, gvh:HMPREF9231_0203, gvg:HMPREF0421_21138, gvh:HMPREF9231_1070, gvg:HMPREF0421_20415